One subsystem of Model Exported from COBRA Toolbox (emilpaulitz/PCM), a genome-scale metabolic model of an organism or community that the file does not name: 5 reactions and 5 genes.

1. D-glucose-6-phosphate:NADP+ 1-oxidoreductase, EC 1.1.1.49
   NADP+ + D-Glucose 6-phosphate + 0.00467833 prot_G00339 -> NADPH + 3 H+, proton + Glucono-delta-lactone-6-phosphate  (chloroplast)
   Genes: ATShahdara_1G18130

2. 6-Phosphogluconolactonase, EC 3.1.1.31
   H2O, water + Glucono-delta-lactone-6-phosphate + 0.00244435 prot_G01257 -> H+, proton + 6-Phospho-D-gluconate  (chloroplast)
   Genes: ATShahdara_5G31210

3. D-glucose-6-phosphate:NADP+ 1-oxidoreductase, EC 1.1.1.49
   NADP+ + D-Glucose 6-phosphate + 0.00448135 prot_G00201 -> NADPH + 3 H+, proton + Glucono-delta-lactone-6-phosphate  (chloroplast)
   Genes: ATShahdara_1G32530

4. D-glucose-6-phosphate:NADP+ 1-oxidoreductase, EC 1.1.1.49
   NADP+ + D-Glucose 6-phosphate + 0.00447468 prot_G01247 -> NADPH + 3 H+, proton + Glucono-delta-lactone-6-phosphate  (chloroplast)
   Genes: ATShahdara_5G20950

5. D-glucose-6-phosphate:NADP+ 1-oxidoreductase, EC 1.1.1.49
   NADP+ + D-Glucose 6-phosphate + 0.00436579 prot_G01366 -> NADPH + 3 H+, proton + Glucono-delta-lactone-6-phosphate  (chloroplast)
   Genes: ATShahdara_5G36050

Genes: ATShahdara_5G31210, ATShahdara_1G18130, ATShahdara_1G32530, ATShahdara_5G20950, ATShahdara_5G36050

Subsystem: MetaCyc:pentose phosphate pathway (oxidative branch) I